Exchange/demand reaction in Sarcina nov ERR2221284
Subsystem of AGORA2 Sarcina nov ERR2221284, a genome-scale metabolic model of Sarcina nov ERR2221284, version 2.01. It holds 136 reactions and 114 genes.

reaction | equation | compartment | EC | gene rule | PMID
Demand for ATP, Cytosolic | ATP + H2O → ADP + H+ + phosphate | cytosol | - | - | -
DNA replication | → DNA replication | cytosol | - | ERR2221284.contigs.RAST.CDS.1108 and ERR2221284.contigs.RAST.CDS.844 and ERR2221284.contigs.RAST.CDS.1897 and ERR2221284.contigs.RAST.CDS.3037 and ERR2221284.contigs.RAST.CDS.1109 and ERR2221284.contigs.RAST.CDS.218 and ERR2221284.contigs.RAST.CDS.1113 and (ERR2221284.contigs.RAST.CDS.1807 or ERR2221284.contigs.RAST.CDS.1114) and ERR2221284.contigs.RAST.CDS.3036 and ERR2221284.contigs.RAST.CDS.966 and unknown gene and ERR2221284.contigs.RAST.CDS.887 and ERR2221284.contigs.RAST.CDS.3285 and ERR2221284.contigs.RAST.CDS.1307 and ERR2221284.contigs.RAST.CDS.3286 and (ERR2221284.contigs.RAST.CDS.2797 or ERR2221284.contigs.RAST.CDS.2796 or ERR2221284.contigs.RAST.CDS.2800) and (ERR2221284.contigs.RAST.CDS.460 or ERR2221284.contigs.RAST.CDS.410) and unknown gene and ERR2221284.contigs.RAST.CDS.967 and (ERR2221284.contigs.RAST.CDS.2841 or ERR2221284.contigs.RAST.CDS.142 or ERR2221284.contigs.RAST.CDS.2675) and ERR2221284.contigs.RAST.CDS.1344 and unknown gene and ERR2221284.contigs.RAST.CDS.873 | -
Protein biosynthesis | → Protein biosynthesis | cytosol | - | ERR2221284.contigs.RAST.CDS.877 and unknown gene and ERR2221284.contigs.RAST.CDS.1324 and ERR2221284.contigs.RAST.CDS.2666 and ERR2221284.contigs.RAST.CDS.1958 and ERR2221284.contigs.RAST.CDS.1960 and ERR2221284.contigs.RAST.CDS.1978 and (ERR2221284.contigs.RAST.CDS.150 or ERR2221284.contigs.RAST.CDS.1645) and ERR2221284.contigs.RAST.CDS.1984 and ERR2221284.contigs.RAST.CDS.1953 and ERR2221284.contigs.RAST.CDS.128 and ERR2221284.contigs.RAST.CDS.1974 and ERR2221284.contigs.RAST.CDS.1943 and ERR2221284.contigs.RAST.CDS.1954 and ERR2221284.contigs.RAST.CDS.2613 and ERR2221284.contigs.RAST.CDS.1951 and ERR2221284.contigs.RAST.CDS.1963 and ERR2221284.contigs.RAST.CDS.2891 and ERR2221284.contigs.RAST.CDS.135 and (ERR2221284.contigs.RAST.CDS.2251 or ERR2221284.contigs.RAST.CDS.752) and ERR2221284.contigs.RAST.CDS.881 and ERR2221284.contigs.RAST.CDS.1956 and ERR2221284.contigs.RAST.CDS.867 and ERR2221284.contigs.RAST.CDS.1949 and ERR2221284.contigs.RAST.CDS.100 and ERR2221284.contigs.RAST.CDS.111 and ERR2221284.contigs.RAST.CDS.1952 and (ERR2221284.contigs.RAST.CDS.2033 or ERR2221284.contigs.RAST.CDS.2712) and ERR2221284.contigs.RAST.CDS.846 and ERR2221284.contigs.RAST.CDS.2444 and ERR2221284.contigs.RAST.CDS.1950 and ERR2221284.contigs.RAST.CDS.141 and ERR2221284.contigs.RAST.CDS.1965 and ERR2221284.contigs.RAST.CDS.1871 and unknown gene and ERR2221284.contigs.RAST.CDS.2017 and unknown gene and ERR2221284.contigs.RAST.CDS.2889 and ERR2221284.contigs.RAST.CDS.855 and ERR2221284.contigs.RAST.CDS.1948 and ERR2221284.contigs.RAST.CDS.679 and ERR2221284.contigs.RAST.CDS.1957 and ERR2221284.contigs.RAST.CDS.601 and (ERR2221284.contigs.RAST.CDS.1267 or ERR2221284.contigs.RAST.CDS.1268) and ERR2221284.contigs.RAST.CDS.1343 and ERR2221284.contigs.RAST.CDS.1258 and ERR2221284.contigs.RAST.CDS.1947 and ERR2221284.contigs.RAST.CDS.2445 and ERR2221284.contigs.RAST.CDS.1962 and ERR2221284.contigs.RAST.CDS.1287 and ERR2221284.contigs.RAST.CDS.1964 and ERR2221284.contigs.RAST.CDS.146 and ERR2221284.contigs.RAST.CDS.1107 and (ERR2221284.contigs.RAST.CDS.2031 or ERR2221284.contigs.RAST.CDS.1976) and ERR2221284.contigs.RAST.CDS.1955 and (ERR2221284.contigs.RAST.CDS.745 or ERR2221284.contigs.RAST.CDS.3168) and ERR2221284.contigs.RAST.CDS.1961 and ERR2221284.contigs.RAST.CDS.2168 and ERR2221284.contigs.RAST.CDS.1983 and ERR2221284.contigs.RAST.CDS.104 and ERR2221284.contigs.RAST.CDS.1973 and ERR2221284.contigs.RAST.CDS.1193 and ERR2221284.contigs.RAST.CDS.143 and unknown genes and ERR2221284.contigs.RAST.CDS.202 and ERR2221284.contigs.RAST.CDS.889 and ERR2221284.contigs.RAST.CDS.2169 and ERR2221284.contigs.RAST.CDS.1959 and (ERR2221284.contigs.RAST.CDS.836 or ERR2221284.contigs.RAST.CDS.2612) and ERR2221284.contigs.RAST.CDS.1966 and ERR2221284.contigs.RAST.CDS.105 and ERR2221284.contigs.RAST.CDS.110 and ERR2221284.contigs.RAST.CDS.1967 and ERR2221284.contigs.RAST.CDS.1975 and ERR2221284.contigs.RAST.CDS.106 and unknown gene | -
RNA transcription | → RNA transcription | cytosol | - | (ERR2221284.contigs.RAST.CDS.108 or ERR2221284.contigs.RAST.CDS.771) and ERR2221284.contigs.RAST.CDS.411 and unknown gene and ERR2221284.contigs.RAST.CDS.880 and unknown gene and ERR2221284.contigs.RAST.CDS.870 and ERR2221284.contigs.RAST.CDS.1977 and ERR2221284.contigs.RAST.CDS.1201 and ERR2221284.contigs.RAST.CDS.1106 and ERR2221284.contigs.RAST.CDS.668 and unknown genes and ERR2221284.contigs.RAST.CDS.107 | -
Boundary reactions, cytosol, leaves the system: 4-Hydroxy-benzyl alcohol; 5-deoxyribose; Hydroquinone.
Boundary reactions, cytosol, both ways: 4,5-dihydroxy-2,3-pentanedione; Produced biomass; Peptidoglycan polymer (n-1 subunits).
Boundary reactions, extracellular space, both ways: 1,5-Diaminopentane; meso-2,6-Diaminoheptanedioate; L-cysteate(1-); Acetate; Acetaldehyde; N-acetyl-D-glucosamine; Adenosylcobalamin; L-alanine; L-alanyl-L-aspartate; L-alanyl-L-glutamine; L-alanyl-L-glutamate; L-alanylglycine; L-alanyl-L-histidine; L-alanyl-L-leucine; L-alanyl-L-threonine; Allantoin; L-arabinose; Arabinotriose; Arbutin; L-arginine; (R)-3-hydroxybutyrate; Biotin; butanesulfonate; calcium(2+); Cob(I)alamin; Cob(II)alamin; Cadmium; cellobiose; L-cysteinylglycine; Chloride; Carbon dioxide; Co2+; chromate; cytosine; Cu2+; 2-deoxy-D-ribose; Ethanolamine; ethanesulfonate; Ethanol; Fe2+; Fe3+; Ferrichrome; Formate; D-Fructose; D-Galactose; galactitol; D-Glucosamine; glycolaldehyde; D-glucose; L-glutamine; L-glutamate; Glycyl-L-asparagine; Glycyl-L-aspartate; glycine betaine; Glycerol 3-phosphate; Gly-Cys; Glycyl-L-glutamine; Glycyl-L-glutamate; Glycylleucine; Glycyl-L-methionine; Glycylphenylalanine; Glycylproline; Glycyl-L-tyrosine; proton; Hydrogen; Water; hexanesulfonate; Hg2+; Hypoxanthine; L-isoleucine; Isethionic acid; potassium; D-lactate; Lactose; L-leucine; L-lysine; Maltose; Maltohexaose; maltotriose; D-Mannose; mannotriose (beta-1,4); Melibiose; D-Methionine; L-methionine; L-methionyl-L-alanine; L-methionine-R-sulfoxide; L-Methionine Sulfoxide; magnesium; Mn2+; D-Mannitol; Molybdate; 3-(n-Morpholino)Propanesulfonic Acid; Menaquinone 7; methanesulfonate; Sodium; Ammonium; Nitrite; O2; octadecanoate (n-C18:0); Ornithine; Lead; L-phenylalanine; Protoheme; hydrogenphosphate; L-proline; Putrescine; D-ribose; Riboflavin; Salicin; D-glucitol; sulfate; Spermidine; Stachyose; Succinate; Sucrose; sulfoacetate; Taurine; Thiamin; Trehalose; L-tryptophan; L-tyrosine; uracil; Urea; L-valine; Xanthine; Zinc.

Genes: ERR2221284.contigs.RAST.CDS.1108, ERR2221284.contigs.RAST.CDS.844, ERR2221284.contigs.RAST.CDS.1897, ERR2221284.contigs.RAST.CDS.3037, ERR2221284.contigs.RAST.CDS.1109, ERR2221284.contigs.RAST.CDS.218, ERR2221284.contigs.RAST.CDS.1113, ERR2221284.contigs.RAST.CDS.1807, ERR2221284.contigs.RAST.CDS.1114, ERR2221284.contigs.RAST.CDS.3036, ERR2221284.contigs.RAST.CDS.966, ERR2221284.contigs.RAST.CDS.887, ERR2221284.contigs.RAST.CDS.3285, ERR2221284.contigs.RAST.CDS.1307, ERR2221284.contigs.RAST.CDS.3286, ERR2221284.contigs.RAST.CDS.2797, ERR2221284.contigs.RAST.CDS.2796, ERR2221284.contigs.RAST.CDS.2800, ERR2221284.contigs.RAST.CDS.460, ERR2221284.contigs.RAST.CDS.410, ERR2221284.contigs.RAST.CDS.967, ERR2221284.contigs.RAST.CDS.2841, ERR2221284.contigs.RAST.CDS.142, ERR2221284.contigs.RAST.CDS.2675, ERR2221284.contigs.RAST.CDS.1344, ERR2221284.contigs.RAST.CDS.873, ERR2221284.contigs.RAST.CDS.877, ERR2221284.contigs.RAST.CDS.1324, ERR2221284.contigs.RAST.CDS.2666, ERR2221284.contigs.RAST.CDS.1958, ERR2221284.contigs.RAST.CDS.1960, ERR2221284.contigs.RAST.CDS.1978, ERR2221284.contigs.RAST.CDS.150, ERR2221284.contigs.RAST.CDS.1645, ERR2221284.contigs.RAST.CDS.1984, ERR2221284.contigs.RAST.CDS.1953, ERR2221284.contigs.RAST.CDS.128, ERR2221284.contigs.RAST.CDS.1974, ERR2221284.contigs.RAST.CDS.1943, ERR2221284.contigs.RAST.CDS.1954, ERR2221284.contigs.RAST.CDS.2613, ERR2221284.contigs.RAST.CDS.1951, ERR2221284.contigs.RAST.CDS.1963, ERR2221284.contigs.RAST.CDS.2891, ERR2221284.contigs.RAST.CDS.135, ERR2221284.contigs.RAST.CDS.2251, ERR2221284.contigs.RAST.CDS.752, ERR2221284.contigs.RAST.CDS.881, ERR2221284.contigs.RAST.CDS.1956, ERR2221284.contigs.RAST.CDS.867, ERR2221284.contigs.RAST.CDS.1949, ERR2221284.contigs.RAST.CDS.100, ERR2221284.contigs.RAST.CDS.111, ERR2221284.contigs.RAST.CDS.1952, ERR2221284.contigs.RAST.CDS.2033, ERR2221284.contigs.RAST.CDS.2712, ERR2221284.contigs.RAST.CDS.846, ERR2221284.contigs.RAST.CDS.2444, ERR2221284.contigs.RAST.CDS.1950, ERR2221284.contigs.RAST.CDS.141, ERR2221284.contigs.RAST.CDS.1965, ERR2221284.contigs.RAST.CDS.1871, ERR2221284.contigs.RAST.CDS.2017, ERR2221284.contigs.RAST.CDS.2889, ERR2221284.contigs.RAST.CDS.855, ERR2221284.contigs.RAST.CDS.1948, ERR2221284.contigs.RAST.CDS.679, ERR2221284.contigs.RAST.CDS.1957, ERR2221284.contigs.RAST.CDS.601, ERR2221284.contigs.RAST.CDS.1267, ERR2221284.contigs.RAST.CDS.1268, ERR2221284.contigs.RAST.CDS.1343, ERR2221284.contigs.RAST.CDS.1258, ERR2221284.contigs.RAST.CDS.1947, ERR2221284.contigs.RAST.CDS.2445, ERR2221284.contigs.RAST.CDS.1962, ERR2221284.contigs.RAST.CDS.1287, ERR2221284.contigs.RAST.CDS.1964, ERR2221284.contigs.RAST.CDS.146, ERR2221284.contigs.RAST.CDS.1107, ERR2221284.contigs.RAST.CDS.2031, ERR2221284.contigs.RAST.CDS.1976, ERR2221284.contigs.RAST.CDS.1955, ERR2221284.contigs.RAST.CDS.745, ERR2221284.contigs.RAST.CDS.3168, ERR2221284.contigs.RAST.CDS.1961, ERR2221284.contigs.RAST.CDS.2168, ERR2221284.contigs.RAST.CDS.1983, ERR2221284.contigs.RAST.CDS.104, ERR2221284.contigs.RAST.CDS.1973, ERR2221284.contigs.RAST.CDS.1193, ERR2221284.contigs.RAST.CDS.143, ERR2221284.contigs.RAST.CDS.202, ERR2221284.contigs.RAST.CDS.889, ERR2221284.contigs.RAST.CDS.2169, ERR2221284.contigs.RAST.CDS.1959, ERR2221284.contigs.RAST.CDS.836, ERR2221284.contigs.RAST.CDS.2612, ERR2221284.contigs.RAST.CDS.1966, ERR2221284.contigs.RAST.CDS.105, ERR2221284.contigs.RAST.CDS.110, ERR2221284.contigs.RAST.CDS.1967, ERR2221284.contigs.RAST.CDS.1975, ERR2221284.contigs.RAST.CDS.106, ERR2221284.contigs.RAST.CDS.108, ERR2221284.contigs.RAST.CDS.771, ERR2221284.contigs.RAST.CDS.411, ERR2221284.contigs.RAST.CDS.880, ERR2221284.contigs.RAST.CDS.870, ERR2221284.contigs.RAST.CDS.1977, ERR2221284.contigs.RAST.CDS.1201, ERR2221284.contigs.RAST.CDS.1106, ERR2221284.contigs.RAST.CDS.668, ERR2221284.contigs.RAST.CDS.107